Metabolic pathways - Nitratireductor mangrovi (part 3 of 9)
KEGG pathway niy01100
Organism: Nitratireductor mangrovi (Prokaryotes > Bacteria > Alphaproteobacteria > Nitratireductor)
Genes are placed on KEGG's reference pathway by orthology. The organism may not use every step.

## Glucuronate degradation, glucuronate => pyruvate + glyceraldehyde-3P (module M00061, complete in this genome)
5) 2-Dehydro-3-deoxy-6-phospho-D-gluconate <=> Pyruvate + D-Glyceraldehyde 3-phosphate. 2-Dehydro-3-deoxy-6-phospho-D-gluconate <=> D-Glyceraldehyde 3-phosphate + Pyruvate (R05605, EC 4.1.2.14). Catalysed by 2-dehydro-3-deoxyphosphogluconate aldolase / (4S)-4-hydroxy-2-oxoglutarate aldolase: FQ775_21610.

## Histidine degradation, histidine => N-formiminoglutamate => glutamate (module M00045, complete in this genome)
1) L-Histidine <=> Urocanate. L-Histidine <=> Urocanate + Ammonia (R01168, EC 4.3.1.3). Catalysed by histidine ammonia-lyase: hutH (FQ775_16750).
2) Urocanate <=> 4-Imidazolone-5-propanoate. 4-Imidazolone-5-propanoate <=> Urocanate + H2O (R02914, EC 4.2.1.49). Catalysed by urocanate hydratase: FQ775_16760.
3) 4-Imidazolone-5-propanoate <=> N-Formimino-L-glutamate. 4-Imidazolone-5-propanoate + H2O <=> N-Formimino-L-glutamate (R02288, EC 3.5.2.7). Catalysed by imidazolonepropionase: FQ775_16745.
4) N-Formimino-L-glutamate <=> N-Formyl-L-glutamate. N-Formimino-L-glutamate + H2O <=> N-Formyl-L-glutamate + Ammonia (R02286, EC 3.5.3.13). Catalysed by formimidoylglutamate deiminase: FQ775_16740.
5) N-Formyl-L-glutamate <=> L-Glutamate. N-Formyl-L-glutamate + H2O <=> Formate + L-Glutamate (R00525, EC 3.5.1.68). Catalysed by N-formylglutamate deformylase: hutG (FQ775_16755).

## Coenzyme A biosynthesis, pantothenate => CoA (module M00120, complete in this genome)
1) Pantothenate <=> D-4'-Phosphopantothenate. ATP + Pantothenate <=> ADP + D-4'-Phosphopantothenate (R03018, EC 2.7.1.33). Catalysed by type I pantothenate kinase: FQ775_16600; type III pantothenate kinase: FQ775_12160.
2) D-4'-Phosphopantothenate <=> (R)-4'-Phosphopantothenoyl-L-cysteine. CTP + D-4'-Phosphopantothenate + L-Cysteine <=> CMP + Diphosphate + (R)-4'-Phosphopantothenoyl-L-cysteine (R04231, EC 6.3.2.5). Catalysed by phosphopantothenoylcysteine decarboxylase / phosphopantothenate---cysteine ligase: coaBC (FQ775_10415).
3) (R)-4'-Phosphopantothenoyl-L-cysteine <=> Pantetheine 4'-phosphate. (R)-4'-Phosphopantothenoyl-L-cysteine <=> Pantetheine 4'-phosphate + CO2 (R03269, EC 4.1.1.36). Catalysed by phosphopantothenoylcysteine decarboxylase / phosphopantothenate---cysteine ligase: coaBC.
4) Pantetheine 4'-phosphate <=> Dephospho-CoA. ATP + Pantetheine 4'-phosphate <=> Diphosphate + Dephospho-CoA (R03035, EC 2.7.7.3). Catalysed by pantetheine-phosphate adenylyltransferase: coaD (FQ775_20350).
5) Dephospho-CoA <=> CoA. ATP + Dephospho-CoA <=> ADP + CoA (R00130, EC 2.7.1.24). Catalysed by dephospho-CoA kinase: FQ775_16505.

## Galactonate degradation, De Ley-Doudoroff pathway, galactonate => glycerate-3P (module M00552, complete in this genome)
1) D-Galactonate <=> 2-Dehydro-3-deoxy-D-galactonate. D-Galactonate <=> 2-Dehydro-3-deoxy-D-galactonate + H2O (R03033, EC 4.2.1.6). Catalysed by galactonate dehydratase: FQ775_17350.
2) 2-Dehydro-3-deoxy-D-galactonate <=> 2-Dehydro-3-deoxy-6-phospho-D-galactonate. ATP + 2-Dehydro-3-deoxy-D-galactonate <=> ADP + 2-Dehydro-3-deoxy-6-phospho-D-galactonate (R03387, EC 2.7.1.58). Catalysed by 2-dehydro-3-deoxygalactonokinase: FQ775_08585.
3) 2-Dehydro-3-deoxy-6-phospho-D-galactonate <=> D-Glyceraldehyde 3-phosphate. 2-Dehydro-3-deoxy-6-phospho-D-galactonate <=> Pyruvate + D-Glyceraldehyde 3-phosphate (R01064, EC 4.1.2.21). Catalysed by 2-dehydro-3-deoxyphosphogalactonate aldolase: FQ775_08590.
4) D-Glyceraldehyde 3-phosphate <=> 3-Phospho-D-glyceroyl phosphate. Reaction R01061 (gap), as in step 5 of module M00003.
5) 3-Phospho-D-glyceroyl phosphate <=> 3-Phospho-D-glycerate. Reaction R01512 (pgk), as in step 4 of module M00003.

## Molybdenum cofactor biosynthesis, GTP => molybdenum cofactor (module M00880, complete in this genome)
1) GTP <=> (8S)-3',8-Cyclo-7,8-dihydroguanosine 5'-triphosphate. GTP + S-Adenosyl-L-methionine + Reduced acceptor <=> (8S)-3',8-Cyclo-7,8-dihydroguanosine 5'-triphosphate + 5'-Deoxyadenosine + L-Methionine + Acceptor (R09394, EC 4.1.99.22). Catalysed by GTP 3',8-cyclase: moaA (FQ775_04910).
2) (8S)-3',8-Cyclo-7,8-dihydroguanosine 5'-triphosphate <=> Precursor Z. (8S)-3',8-Cyclo-7,8-dihydroguanosine 5'-triphosphate + H2O <=> Precursor Z + Diphosphate (R11372, EC 4.6.1.17). Catalysed by cyclic pyranopterin monophosphate synthase: moaC (FQ775_19945).
3) Precursor Z <=> Molybdopterin. Precursor Z + 2 Thiocarboxy-[sulfur-carrier protein] <=> Molybdopterin + 2 Sulfur-carrier protein (R09395, EC 2.8.1.12). Catalysed by molybdopterin synthase catalytic subunit: FQ775_11700.
4) Molybdopterin <=> Adenylated molybdopterin. ATP + Molybdopterin <=> Diphosphate + Adenylated molybdopterin (R09726, EC 2.7.7.75). Catalysed by molybdopterin adenylyltransferase: moaB (FQ775_08735).
5) Adenylated molybdopterin <=> Molybdoenzyme molybdenum cofactor. Adenylated molybdopterin + Molybdate <=> Molybdoenzyme molybdenum cofactor + AMP + H2O (R09735, EC 2.10.1.1). Catalysed by molybdopterin molybdotransferase: FQ775_19950.

## Adenine ribonucleotide biosynthesis, IMP => ADP,ATP (module M00049, complete in this genome)
1) IMP <=> N6-(1,2-Dicarboxyethyl)-AMP. GTP + IMP + L-Aspartate <=> GDP + Orthophosphate + N6-(1,2-Dicarboxyethyl)-AMP (R01135, EC 6.3.4.4). Catalysed by adenylosuccinate synthase: FQ775_05940.
2) N6-(1,2-Dicarboxyethyl)-AMP <=> AMP. N6-(1,2-Dicarboxyethyl)-AMP <=> Fumarate + AMP (R01083, EC 4.3.2.2). Catalysed by adenylosuccinate lyase: FQ775_03715.
3) AMP <=> ADP. ATP + AMP <=> 2 ADP (R00127, EC 2.7.4.3). Catalysed by adenylate kinase: FQ775_04140.
4) ADP <=> ATP. ATP + NDP <=> ADP + Nucleoside triphosphate (R00331, EC 2.7.4.6). Catalysed by nucleoside-diphosphate kinase: ndk.

## C1-unit interconversion, prokaryotes (module M00140, complete in this genome)
1) Tetrahydrofolate <=> 5,10-Methylenetetrahydrofolate. 5,10-Methylenetetrahydrofolate + Glycine + H2O <=> Tetrahydrofolate + L-Serine (R00945, EC 2.1.2.1). Catalysed by glycine hydroxymethyltransferase: FQ775_11325.
2) 5,10-Methylenetetrahydrofolate <=> 5,10-Methenyltetrahydrofolate. 5,10-Methylenetetrahydrofolate + NADP+ <=> 5,10-Methenyltetrahydrofolate + NADPH (R01220, EC 1.5.1.5). Catalysed by methylenetetrahydrofolate dehydrogenase (NADP+) / methenyltetrahydrofolate cyclohydrolase: folD (FQ775_15360).
3) 5,10-Methenyltetrahydrofolate <=> 10-Formyltetrahydrofolate. 5,10-Methenyltetrahydrofolate + H2O <=> 10-Formyltetrahydrofolate + H+ (R01655, EC 3.5.4.9). Catalysed by methylenetetrahydrofolate dehydrogenase (NADP+) / methenyltetrahydrofolate cyclohydrolase: folD.
4) 10-Formyltetrahydrofolate <=> Tetrahydrofolate. Tetrahydrofolate + Formate + ATP <=> ADP + Orthophosphate + 10-Formyltetrahydrofolate (R00943, EC 6.3.4.3). Catalysed by formate--tetrahydrofolate ligase: FQ775_10075.

## Glycine cleavage system (module M00621, complete in this genome)
1) Glycine + Lipoylprotein <=> [Protein]-S8-aminomethyldihydrolipoyllysine + CO2 (R03425, EC 1.4.4.2). Catalysed by glycine cleavage system P protein (glycine dehydrogenase): gcvP (FQ775_23350).
2) [Protein]-S8-aminomethyldihydrolipoyllysine + Tetrahydrofolate <=> Dihydrolipoylprotein + 5,10-Methylenetetrahydrofolate + Ammonia (R04125, EC 2.1.2.10). Catalysed by glycine cleavage system T protein (aminomethyltransferase): gcvT (FQ775_23360).
3) Dihydrolipoylprotein <=> Lipoylprotein. Dihydrolipoylprotein + NAD+ <=> Lipoylprotein + NADH + H+ (R03815, EC 1.8.1.4). Catalysed by dihydrolipoyl dehydrogenase: lpdA, FQ775_15595.
4) From the substrate of step 2: Glycine + Tetrahydrofolate <=> Ammonia + 5,10-Methylenetetrahydrofolate. Glycine + Tetrahydrofolate + NAD+ <=> 5,10-Methylenetetrahydrofolate + Ammonia + CO2 + NADH + H+ (R01221, EC 1.4.1.27). Catalysed by glycine cleavage system P protein (glycine dehydrogenase): gcvP; dihydrolipoyl dehydrogenase: lpdA, FQ775_15595; glycine cleavage system T protein (aminomethyltransferase): gcvT; glycine cleavage system H protein: gcvH (FQ775_23355).

## Leucine biosynthesis, 2-oxoisovalerate => 2-oxoisocaproate (module M00432, complete in this genome)
1) 3-Methyl-2-oxobutanoic acid + Acetyl-CoA <=> alpha-Isopropylmalate. alpha-Isopropylmalate + CoA <=> Acetyl-CoA + 3-Methyl-2-oxobutanoic acid + H2O (R01213, EC 2.3.3.13). Catalysed by 2-isopropylmalate synthase: FQ775_00025, leuA (FQ775_17845).
2) alpha-Isopropylmalate => (2R,3S)-3-Isopropylmalate. alpha-Isopropylmalate <=> 2-Isopropylmaleate + H2O (R03968, EC 4.2.1.33). Catalysed by 3-isopropylmalate/(R)-2-methylmalate dehydratase large subunit: leuC (FQ775_15790); 3-isopropylmalate/(R)-2-methylmalate dehydratase small subunit: leuD (FQ775_16360). Then: (2R,3S)-3-Isopropylmalate <=> 2-Isopropylmaleate + H2O (R04001, EC 4.2.1.33). Catalysed by 3-isopropylmalate/(R)-2-methylmalate dehydratase large subunit: leuC; 3-isopropylmalate/(R)-2-methylmalate dehydratase small subunit: leuD.
3) (2R,3S)-3-Isopropylmalate <=> 4-Methyl-2-oxopentanoate. (2R,3S)-3-Isopropylmalate + NAD+ <=> (2S)-2-Isopropyl-3-oxosuccinate + NADH + H+ (R04426, EC 1.1.1.85). Catalysed by 3-isopropylmalate dehydrogenase: leuB (FQ775_16335). Then: 4-Methyl-2-oxopentanoate + CO2 <=> (2S)-2-Isopropyl-3-oxosuccinate (R01652). Non-enzymatic.

## Fatty acid biosynthesis, initiation (module M00082, complete in this genome)
1) Acetyl-CoA <=> Malonyl-CoA. ATP + Acetyl-CoA + HCO3- <=> ADP + Orthophosphate + Malonyl-CoA (R00742, EC 6.4.1.2). Catalysed by acetyl-CoA carboxylase, biotin carboxylase subunit: accC (FQ775_10755); acetyl-CoA carboxylase carboxyl transferase subunit alpha: FQ775_05075; acetyl-CoA carboxylase carboxyl transferase subunit beta: FQ775_03500; acetyl-CoA carboxylase biotin carboxyl carrier protein: FQ775_10750.
2) Malonyl-CoA <=> Malonyl-[acyl-carrier protein]. Malonyl-CoA + Acyl-carrier protein <=> CoA + Malonyl-[acyl-carrier protein] (R01626, EC 2.3.1.39). Catalysed by [acyl-carrier-protein] S-malonyltransferase: fabD (FQ775_11840).
3) From the substrate of step 1: Acetyl-CoA <=> Acetyl-[acyl-carrier protein]. Reaction R01624. No gene is listed for this step.
4) Acetyl-[acyl-carrier protein] + Malonyl-[acyl-carrier protein] <=> Acetoacetyl-[acp]. Reaction R04355 (fabB, fabF, FQ775_22385, FQ775_22390), as in step 1 of module M00083.
  Alternative to steps 3-4: Acetyl-CoA + Malonyl-[acyl-carrier protein] <=> Acetoacetyl-[acp]. Acetyl-CoA + Malonyl-[acyl-carrier protein] <=> Acetoacetyl-[acp] + CoA + CO2 (R10707, EC 2.3.1.180). Catalysed by 3-oxoacyl-[acyl-carrier-protein] synthase III: FQ775_11260.

## Lipoic acid biosynthesis, plants and bacteria, octanoyl-ACP => dihydrolipoyl-E2/H (module M00881, complete in this genome)
1) Octanoyl-[acp] <=> [Lipoyl-carrier protein E2]-N6-octanoyl-L-lysine. Octanoyl-[acp] + Lipoyl-carrier protein E2 <=> [Lipoyl-carrier protein E2]-N6-octanoyl-L-lysine + Acyl-carrier protein (R12427, EC 2.3.1.181). Catalysed by lipoyl(octanoyl) transferase: lipB (FQ775_22140).
2) [Lipoyl-carrier protein E2]-N6-octanoyl-L-lysine <=> Enzyme N6-(dihydrolipoyl)lysine. [Lipoyl-carrier protein E2]-N6-octanoyl-L-lysine + [Fe-S] cluster scaffold protein carrying a [4Fe-4S]2+ cluster + 2 S-Adenosyl-L-methionine + 2 Reduced [2Fe-2S] ferredoxin + 8 H+ <=> Enzyme N6-(dihydrolipoyl)lysine + [Fe-S] cluster scaffold protein + 2 Hydrogen sulfide + 4 Fe2+ + 2 L-Methionine + 2 5'-Deoxyadenosine + 2 Oxidized [2Fe-2S] ferredoxin (R12423, EC 2.8.1.8). Catalysed by lipoyl synthase: lipA (FQ775_19830).
3) From the substrate of step 1: Octanoyl-[acp] <=> [Glycine cleavage system H]-N6-octanoyl-L-lysine. Octanoyl-[acp] + Glycine cleavage system H <=> [Glycine cleavage system H]-N6-octanoyl-L-lysine + Acyl-carrier protein (R12428, EC 2.3.1.181). Catalysed by lipoyl(octanoyl) transferase: lipB.
4) [Glycine cleavage system H]-N6-octanoyl-L-lysine <=> Dihydrolipoylprotein. [Glycine cleavage system H]-N6-octanoyl-L-lysine + [Fe-S] cluster scaffold protein carrying a [4Fe-4S]2+ cluster + 2 S-Adenosyl-L-methionine + 2 Reduced [2Fe-2S] ferredoxin + 8 H+ <=> Dihydrolipoylprotein + [Fe-S] cluster scaffold protein + 2 Hydrogen sulfide + 4 Fe2+ + 2 L-Methionine + 2 5'-Deoxyadenosine + 2 Oxidized [2Fe-2S] ferredoxin (R12424, EC 2.8.1.8). Catalysed by lipoyl synthase: lipA.

## Guanine ribonucleotide degradation, GMP => Urate (module M00959, complete in this genome)
1) GMP <=> Guanosine. GMP + H2O <=> Guanosine + Orthophosphate (R01227, EC 3.1.3.5). Catalysed by 5'/3'-nucleotidase: surE; 5'-nucleotidase / UDP-sugar diphosphatase: FQ775_21665.
2) Guanosine <=> Guanine. Guanosine + Orthophosphate <=> Guanine + alpha-D-Ribose 1-phosphate (R02147, EC 2.4.2.1). Catalysed by purine-nucleoside phosphorylase: FQ775_10470, FQ775_18845; purine-nucleoside/S-methyl-5'-thioadenosine phosphorylase / adenosine deaminase: pgeF.
3) Guanine <=> Xanthine. Guanine + H2O <=> Xanthine + Ammonia (R01676, EC 3.5.4.3). Catalysed by guanine deaminase: guaD (FQ775_14020).
4) Xanthine <=> Urate. Reaction R02103 (FQ775_05415, FQ775_12740, xdhA, xdhB), as in step 7 of module M00958.

## Serine biosynthesis, glycerate-3P => serine (module M00020, complete in this genome)
1) 3-Phospho-D-glycerate <=> 3-Phosphonooxypyruvate. 3-Phospho-D-glycerate + NAD+ <=> 3-Phosphonooxypyruvate + NADH + H+ (R01513, EC 1.1.1.95). Catalysed by D-3-phosphoglycerate dehydrogenase / 2-oxoglutarate reductase: FQ775_05930, FQ775_22050.
2) 3-Phosphonooxypyruvate <=> O-Phospho-L-serine. O-Phospho-L-serine + 2-Oxoglutarate <=> 3-Phosphonooxypyruvate + L-Glutamate (R04173, EC 2.6.1.52). Catalysed by phosphoserine aminotransferase: FQ775_05925.
3) O-Phospho-L-serine <=> L-Serine. O-Phospho-L-serine + H2O <=> L-Serine + Orthophosphate (R00582, EC 3.1.3.3). Catalysed by phosphoserine phosphatase: serB (FQ775_02060).

## Proline biosynthesis, glutamate => proline (module M00015, complete in this genome)
1) L-Glutamate <=> L-Glutamyl 5-phosphate. ATP + L-Glutamate <=> ADP + L-Glutamyl 5-phosphate (R00239, EC 2.7.2.11). Catalysed by glutamate 5-kinase: FQ775_05655.
2) L-Glutamyl 5-phosphate <=> L-Glutamate 5-semialdehyde. L-Glutamate 5-semialdehyde + Orthophosphate + NADP+ <=> L-Glutamyl 5-phosphate + NADPH + H+ (R03313, EC 1.2.1.41). Catalysed by glutamate-5-semialdehyde dehydrogenase: FQ775_05660.
3) L-Glutamate 5-semialdehyde <=> (S)-1-Pyrroline-5-carboxylate. L-Glutamate 5-semialdehyde <=> (S)-1-Pyrroline-5-carboxylate + H2O (R03314). Non-enzymatic.
4) (S)-1-Pyrroline-5-carboxylate <=> L-Proline. L-Proline + NADP+ <=> (S)-1-Pyrroline-5-carboxylate + NADPH + H+ (R01251, EC 1.5.1.2). Catalysed by pyrroline-5-carboxylate reductase: FQ775_15320.

## Propanoyl-CoA metabolism, propanoyl-CoA => succinyl-CoA (module M00741, complete in this genome)
1) Propanoyl-CoA <=> (S)-Methylmalonyl-CoA. ATP + Propanoyl-CoA + HCO3- <=> ADP + Orthophosphate + (S)-Methylmalonyl-CoA (R01859, EC 6.4.1.3). Catalysed by propionyl-CoA carboxylase alpha subunit: FQ775_23400; propionyl-CoA carboxylase beta subunit: FQ775_03610.
2) (S)-Methylmalonyl-CoA <=> (R)-Methylmalonyl-CoA. (R)-Methylmalonyl-CoA <=> (S)-Methylmalonyl-CoA (R02765, EC 5.1.99.1). Catalysed by methylmalonyl-CoA/ethylmalonyl-CoA epimerase: mce (FQ775_22175).
3) (R)-Methylmalonyl-CoA <=> Succinyl-CoA (R00833, EC 5.4.99.2). Catalysed by methylmalonyl-CoA mutase: scpA (FQ775_12190), FQ775_12195.

## UDP-Glc biosynthesis, Glc => UDP-Glc (module M00549, complete in this genome)
1) alpha-D-Glucose <=> alpha-D-Glucose 6-phosphate. ATP + alpha-D-Glucose <=> ADP + alpha-D-Glucose 6-phosphate (R01786, EC 2.7.1.2). Catalysed by glucokinase: FQ775_03185.
2) alpha-D-Glucose 6-phosphate <=> D-Glucose 1-phosphate. D-Glucose 1-phosphate <=> alpha-D-Glucose 6-phosphate (R00959, EC 5.4.2.2). Catalysed by phosphomannomutase / phosphoglucomutase: FQ775_12110.
3) D-Glucose 1-phosphate <=> UDP-glucose. UTP + D-Glucose 1-phosphate <=> Diphosphate + UDP-glucose (R00289, EC 2.7.7.9). Catalysed by UTP--glucose-1-phosphate uridylyltransferase: galU (FQ775_21710).

## Betaine biosynthesis, choline => betaine (module M00555, complete in this genome)
1) Choline <=> Betaine aldehyde. Choline + Acceptor <=> Betaine aldehyde + Reduced acceptor (R01025, EC 1.1.99.1). Catalysed by choline dehydrogenase: betA (FQ775_12125).
2) Betaine aldehyde <=> Betaine. Betaine aldehyde + NAD+ + H2O <=> Betaine + NADH + 2 H+ (R02565, EC 1.2.1.8). Catalysed by betaine-aldehyde dehydrogenase: betB (FQ775_12120). Alternatively: Betaine aldehyde + NADP+ + H2O <=> Betaine + NADPH + 2 H+ (R02566, EC 1.2.1.8). Catalysed by betaine-aldehyde dehydrogenase: betB.

## Assimilatory nitrate reduction, nitrate => ammonia (module M00531, complete in this genome)
1) Nitrate <=> Nitrite. Nitrite + Acceptor + H2O <=> Nitrate + Reduced acceptor (R00798, EC 1.7.99.-). Catalysed by assimilatory nitrate reductase catalytic subunit: FQ775_04490; nitrate reductase (cytochrome): napA (FQ775_05580); nitrate reductase (cytochrome), electron transfer subunit: FQ775_05585.
2) Nitrite <=> Ammonia. Ammonia + 3 NAD+ + 2 H2O <=> Nitrite + 3 NADH + 3 H+ (R00787, EC 1.7.1.4). Catalysed by nitrite reductase [NAD(P)H] small subunit: nirD (FQ775_04495); nitrite reductase [NAD(P)H] large subunit: FQ775_04505. Alternatively: Ammonia + 3 NADP+ + 2 H2O <=> Nitrite + 3 NADPH + 3 H+ (R00789, EC 1.7.1.4). Catalysed by nitrite reductase [NAD(P)H] small subunit: nirD; nitrite reductase [NAD(P)H] large subunit: FQ775_04505.

## Phosphatidylcholine (PC) biosynthesis, PE => PC (module M00091, complete in this genome)
1) Phosphatidylethanolamine <=> Phosphatidyl-N-methylethanolamine. S-Adenosyl-L-methionine + Phosphatidylethanolamine <=> S-Adenosyl-L-homocysteine + Phosphatidyl-N-methylethanolamine (R02056, EC 2.1.1.17). Catalysed by phosphatidylethanolamine/phosphatidyl-N-methylethanolamine N-methyltransferase: FQ775_09535, FQ775_18195.
2) Phosphatidyl-N-methylethanolamine <=> Phosphatidyl-N-dimethylethanolamine. S-Adenosyl-L-methionine + Phosphatidyl-N-methylethanolamine <=> S-Adenosyl-L-homocysteine + Phosphatidyl-N-dimethylethanolamine (R03424, EC 2.1.1.71). Catalysed by phosphatidylethanolamine/phosphatidyl-N-methylethanolamine N-methyltransferase: FQ775_09535, FQ775_18195.
3) Phosphatidyl-N-dimethylethanolamine <=> Phosphatidylcholine. S-Adenosyl-L-methionine + Phosphatidyl-N-dimethylethanolamine <=> S-Adenosyl-L-homocysteine + Phosphatidylcholine (R01320, EC 2.1.1.71). Catalysed by phosphatidylethanolamine/phosphatidyl-N-methylethanolamine N-methyltransferase: FQ775_09535, FQ775_18195.

## Phosphatidylethanolamine (PE) biosynthesis, PA => PS => PE (module M00093, complete in this genome)
1) Phosphatidate <=> CDP-diacylglycerol. CTP + Phosphatidate <=> Diphosphate + CDP-diacylglycerol (R01799, EC 2.7.7.41). Catalysed by phosphatidate cytidylyltransferase: FQ775_20010.
2) CDP-diacylglycerol <=> Phosphatidylserine. CDP-diacylglycerol + L-Serine <=> CMP + Phosphatidylserine (R01800, EC 2.7.8.8). Catalysed by CDP-diacylglycerol---serine O-phosphatidyltransferase: pssA (FQ775_11950).
3) Phosphatidylserine <=> Phosphatidylethanolamine. Phosphatidylserine <=> Phosphatidylethanolamine + CO2 (R02055, EC 4.1.1.65). Catalysed by phosphatidylserine decarboxylase: FQ775_11955.

## Arginine biosynthesis, ornithine => arginine (module M00844, complete in this genome)
1) Carbamoyl phosphate + L-Ornithine <=> L-Citrulline. Carbamoyl phosphate + L-Ornithine <=> Orthophosphate + L-Citrulline (R01398, EC 2.1.3.3). Catalysed by ornithine carbamoyltransferase: argF (FQ775_07840).
2) L-Citrulline + L-Aspartate <=> N-(L-Arginino)succinate. ATP + L-Citrulline + L-Aspartate <=> AMP + Diphosphate + N-(L-Arginino)succinate (R01954, EC 6.3.4.5). Catalysed by argininosuccinate synthase: FQ775_06560.
3) N-(L-Arginino)succinate <=> L-Arginine + Fumarate. N-(L-Arginino)succinate <=> Fumarate + L-Arginine (R01086, EC 4.3.2.1). Catalysed by argininosuccinate lyase: argH (FQ775_18665).

## Polyamine biosynthesis, arginine => ornithine => putrescine (module M00134, complete in this genome)
1) L-Arginine <=> L-Ornithine. L-Arginine + H2O <=> L-Ornithine + Urea (R00551, EC 3.5.3.1). Catalysed by arginase: rocF (FQ775_13320).
2) L-Ornithine <=> Putrescine. L-Ornithine <=> Putrescine + CO2 (R00670, EC 4.1.1.17). Catalysed by ornithine decarboxylase: FQ775_02520, FQ775_21525.

## Glutathione biosynthesis, glutamate => glutathione (module M00118, complete in this genome)
1) L-Glutamate <=> gamma-L-Glutamyl-L-cysteine. ATP + L-Glutamate + L-Cysteine <=> ADP + Orthophosphate + gamma-L-Glutamyl-L-cysteine (R00894, EC 6.3.2.2). Catalysed by glutamate---cysteine ligase: FQ775_19230.
2) gamma-L-Glutamyl-L-cysteine <=> Glutathione. ATP + gamma-L-Glutamyl-L-cysteine + Glycine <=> ADP + Orthophosphate + Glutathione (R00497, EC 6.3.2.3). Catalysed by glutathione synthase: gshB (FQ775_03375).

## CAM (Crassulacean acid metabolism), light (module M00169, complete in this genome)
1) (S)-Malate <=> Pyruvate + CO2. (S)-Malate + NADP+ <=> Pyruvate + CO2 + NADPH + H+ (R00216, EC 1.1.1.40). Catalysed by malate dehydrogenase (oxaloacetate-decarboxylating)(NADP+): FQ775_16990, FQ775_18385.
2) Pyruvate <=> Phosphoenolpyruvate. ATP + Pyruvate + Orthophosphate <=> AMP + Phosphoenolpyruvate + Diphosphate (R00206, EC 2.7.9.1). Catalysed by pyruvate, orthophosphate dikinase: FQ775_03075.

## Proline degradation, proline => glutamate (module M00970, complete in this genome)
1) L-Proline <=> (S)-1-Pyrroline-5-carboxylate. L-Proline + Quinone <=> (S)-1-Pyrroline-5-carboxylate + Hydroquinone (R01253, EC 1.5.5.2). Catalysed by RHH-type transcriptional regulator, proline utilization regulon repressor / proline dehydrogenase / delta 1-pyrroline-5-carboxylate dehydrogenase: putA (FQ775_20545).
2) (S)-1-Pyrroline-5-carboxylate <=> L-Glutamate 5-semialdehyde. L-Glutamate 5-semialdehyde <=> (S)-1-Pyrroline-5-carboxylate + H2O (R03314). Non-enzymatic.
3) L-Glutamate 5-semialdehyde <=> L-Glutamate. L-Glutamate 5-semialdehyde + NADP+ + H2O <=> L-Glutamate + NADPH + H+ (R13148, EC 1.2.1.88). Catalysed by RHH-type transcriptional regulator, proline utilization regulon repressor / proline dehydrogenase / delta 1-pyrroline-5-carboxylate dehydrogenase: putA.

## UDP-GlcA/GalA biosynthesis, UDP-Glc => UDP-GlcA => UDP-GalA (module M00999, complete in this genome)
1) UDP-glucose <=> UDP-glucuronate. UDP-glucose + H2O + 2 NAD+ <=> UDP-glucuronate + 2 NADH + 2 H+ (R00286, EC 1.1.1.22). Catalysed by UDPglucose 6-dehydrogenase: FQ775_09150.
2) UDP-glucuronate <=> UDP-D-galacturonate (R01385, EC 5.1.3.6). Catalysed by UDP-glucuronate 4-epimerase: FQ775_12040.

## UDP-ManNAcA biosynthesis, UDP-GlcNAc => UDP-ManNAcA (module M01014, complete in this genome)
1) UDP-N-acetyl-alpha-D-glucosamine <=> UDP-N-acetyl-D-mannosamine (R00420, EC 5.1.3.14). Catalysed by UDP-N-acetylglucosamine 2-epimerase (non-hydrolysing): wecB (FQ775_09205).
2) UDP-N-acetyl-D-mannosamine <=> UDP-N-acetyl-D-mannosaminouronate. UDP-N-acetyl-D-mannosamine + 2 NAD+ + H2O <=> UDP-N-acetyl-D-mannosaminouronate + 2 NADH + 2 H+ (R03317, EC 1.1.1.336). Catalysed by UDP-N-acetyl-D-mannosaminuronic acid dehydrogenase: wecC (FQ775_09200).

## Reductive pentose phosphate cycle (Calvin cycle) (module M00165, partly present)
1) CO2 + D-Ribulose 1,5-bisphosphate <=> 3-Phospho-D-glycerate. Reaction R00024. No gene is listed for this step.
2) 3-Phospho-D-glycerate <=> 3-Phospho-D-glyceroyl phosphate. Reaction R01512 (pgk), as in step 4 of module M00003.
3) 3-Phospho-D-glyceroyl phosphate <=> D-Glyceraldehyde 3-phosphate. Reaction R01061 (gap), as in step 5 of module M00003.
4) D-Glyceraldehyde 3-phosphate <=> Glycerone phosphate. Reaction R01015 (FQ775_19925), as in step 6 of module M00003.
5) D-Glyceraldehyde 3-phosphate + Glycerone phosphate <=> D-Fructose 1,6-bisphosphate. Reaction R01068 (FQ775_06280), as in step 7 of module M00003.
6) D-Fructose 1,6-bisphosphate <=> D-Fructose 6-phosphate. Reaction R00762 (glpX), as in step 8 of module M00003.
7) D-Fructose 6-phosphate + D-Glyceraldehyde 3-phosphate <=> D-Erythrose 4-phosphate + D-Xylulose 5-phosphate. Reaction R01067 (tkt), as in step 8 of module M00004.
8) D-Erythrose 4-phosphate + Glycerone phosphate <=> Sedoheptulose 1,7-bisphosphate. Sedoheptulose 1,7-bisphosphate <=> Glycerone phosphate + D-Erythrose 4-phosphate (R01829, EC 4.1.2.13). Catalysed by fructose-bisphosphate aldolase, class I: FQ775_06280.
9) From the product of step 7: D-Erythrose 4-phosphate + D-Fructose 6-phosphate <=> Sedoheptulose 7-phosphate + D-Glyceraldehyde 3-phosphate. Reaction R08575 (fsa), as in step 7 of module M00004.
10) From the product of step 8: Sedoheptulose 1,7-bisphosphate <=> Sedoheptulose 7-phosphate. Sedoheptulose 1,7-bisphosphate + H2O <=> Sedoheptulose 7-phosphate + Orthophosphate (R01845, EC 3.1.3.11, 3.1.3.37). Catalysed by fructose-1,6-bisphosphatase II / sedoheptulose-1,7-bisphosphatase: glpX.
11) Sedoheptulose 7-phosphate + D-Glyceraldehyde 3-phosphate <=> D-Ribose 5-phosphate + D-Xylulose 5-phosphate. Reaction R01641 (tkt), as in step 6 of module M00004.
12) D-Ribose 5-phosphate <=> D-Ribulose 5-phosphate. Reaction R01056 (rpiA), as in step 5 of module M00004.
13) From the product of step 11: D-Xylulose 5-phosphate <=> D-Ribulose 5-phosphate. Reaction R01529 (FQ775_16685), as in step 4 of module M00004.
14) D-Ribulose 5-phosphate <=> D-Ribulose 1,5-bisphosphate. Reaction R01523. No gene is listed for this step.

## Heme biosynthesis, plants and bacteria, glutamate => heme (module M00121, partly present)
1) L-Glutamate <=> L-Glutamyl-tRNA(Glu). tRNA(Glu) + L-Glutamate + ATP <=> L-Glutamyl-tRNA(Glu) + Diphosphate + AMP (R05578, EC 6.1.1.17). Catalysed by glutamyl-tRNA synthetase: FQ775_17010, FQ775_19965.
2) L-Glutamyl-tRNA(Glu) <=> (S)-4-Amino-5-oxopentanoate. Reaction R04109. No gene is listed for this step.
3) (S)-4-Amino-5-oxopentanoate <=> 5-Aminolevulinate. 5-Aminolevulinate <=> (S)-4-Amino-5-oxopentanoate (R02272, EC 5.4.3.8). Catalysed by glutamate-1-semialdehyde 2,1-aminomutase: FQ775_13485.
4) 5-Aminolevulinate <=> Porphobilinogen. 2 5-Aminolevulinate <=> Porphobilinogen + 2 H2O (R00036, EC 4.2.1.24). Catalysed by porphobilinogen synthase: hemB (FQ775_11365).
5) Porphobilinogen <=> Hydroxymethylbilane. 4 Porphobilinogen + H2O <=> Hydroxymethylbilane + 4 Ammonia (R00084, EC 2.5.1.61). Catalysed by hydroxymethylbilane synthase: hemC (FQ775_15995).
6) Hydroxymethylbilane <=> Uroporphyrinogen III. Hydroxymethylbilane <=> Uroporphyrinogen III + H2O (R03165, EC 4.2.1.75). Catalysed by uroporphyrinogen-III synthase: FQ775_07440, FQ775_16000.
7) Uroporphyrinogen III <=> Coproporphyrinogen III. Uroporphyrinogen III <=> Coproporphyrinogen III + 4 CO2 (R03197, EC 4.1.1.37). Catalysed by uroporphyrinogen decarboxylase: FQ775_16485.
8) Coproporphyrinogen III <=> Protoporphyrinogen IX. Coproporphyrinogen III + Oxygen <=> Protoporphyrinogen IX + 2 CO2 + 2 H2O (R03220, EC 1.3.3.3). Catalysed by coproporphyrinogen III oxidase: hemF (FQ775_17765). Alternatively: Coproporphyrinogen III + 2 S-Adenosyl-L-methionine <=> Protoporphyrinogen IX + 2 CO2 + 2 L-Methionine + 2 5'-Deoxyadenosine (R06895, EC 1.3.98.3). Catalysed by oxygen-independent coproporphyrinogen III oxidase: hemN (FQ775_05490).
9) Protoporphyrinogen IX <=> Protoporphyrin. Protoporphyrinogen IX + 3 Quinone <=> Protoporphyrin + 3 Hydroquinone (R09489, EC 1.3.5.3). Catalysed by menaquinone-dependent protoporphyrinogen oxidase: FQ775_04185. Alternatively: Protoporphyrinogen IX + 3 Acceptor <=> Protoporphyrin + 3 Reduced acceptor (R12605, EC 1.3.99.-). Catalysed by protoporphyrinogen IX oxidase: hemJ (FQ775_16480).
10) Protoporphyrin <=> Heme. Protoporphyrin + Fe2+ <=> Heme + 2 H+ (R00310, EC 4.98.1.1). Catalysed by protoporphyrin/coproporphyrin ferrochelatase: FQ775_21675.

## Cobalamin biosynthesis, anaerobic, uroporphyrinogen III => sirohydrochlorin => cobyrinate a,c-diamide (module M00924, partly present)
1) Uroporphyrinogen III <=> Precorrin 2. Reaction R03194 (cobA), as in step 1 of module M00925.
2) Precorrin 2 <=> Sirohydrochlorin. Precorrin 2 + NAD+ <=> Sirohydrochlorin + NADH + H+ (R03947, EC 1.3.1.76). Catalysed by uroporphyrin-III C-methyltransferase / precorrin-2 dehydrogenase / sirohydrochlorin ferrochelatase: cobA.
3) Sirohydrochlorin <=> Cobalt-sirohydrochlorin. Reaction R05807. No gene is listed for this step.
4) Cobalt-sirohydrochlorin <=> Cobalt-factor III. Cobalt-sirohydrochlorin + S-Adenosyl-L-methionine <=> Cobalt-factor III + S-Adenosyl-L-homocysteine (R05808, EC 2.1.1.151). Catalysed by precorrin-2/cobalt-factor-2 C20-methyltransferase: FQ775_15225.
5) Cobalt-factor III <=> Cobalt-precorrin 4. S-Adenosyl-L-methionine + Cobalt-factor III + Reduced acceptor <=> S-Adenosyl-L-homocysteine + Cobalt-precorrin 4 + Acceptor (R11580, EC 2.1.1.272). Catalysed by precorrin-3B C17-methyltransferase / cobalt-factor III methyltransferase: FQ775_15220.
6) Cobalt-precorrin 4 <=> Cobalt-precorrin 5A. Cobalt-precorrin 4 + S-Adenosyl-L-methionine <=> Cobalt-precorrin 5A + S-Adenosyl-L-homocysteine (R05810, EC 2.1.1.271). Catalysed by precorrin-4/cobalt-precorrin-4 C11-methyltransferase: cobM.
7) Cobalt-precorrin 5A <=> Cobalt-precorrin 5B. Cobalt-precorrin 5A + H2O <=> Cobalt-precorrin 5B + Acetaldehyde (R07772, EC 3.7.1.12). Catalysed by cobalt-precorrin 5A hydrolase: FQ775_15205.
8) Cobalt-precorrin 5B <=> Cobalt-precorrin 6. Reaction R07773. No gene is listed for this step.
9) Cobalt-precorrin 6 <=> Cobalt-dihydro-precorrin 6. Cobalt-precorrin 6 + NADH + H+ <=> Cobalt-dihydro-precorrin 6 + NAD+ (R05812, EC 1.3.1.106). Catalysed by precorrin-6A/cobalt-precorrin-6A reductase: FQ775_15215.
10) Cobalt-dihydro-precorrin 6 <=> Cobalt-precorrin 7. Cobalt-dihydro-precorrin 6 + S-Adenosyl-L-methionine <=> Cobalt-precorrin 7 + S-Adenosyl-L-homocysteine + CO2 (R07774, EC 2.1.1.196). Catalysed by precorrin-6B C5,15-methyltransferase / cobalt-precorrin-6B C5,C15-methyltransferase: cbiE.
11) Cobalt-precorrin 7 <=> Cobalt-precorrin 8. Cobalt-precorrin 7 + S-Adenosyl-L-methionine <=> Cobalt-precorrin 8 + S-Adenosyl-L-homocysteine (R07775, EC 2.1.1.289). Catalysed by precorrin-6B C5,15-methyltransferase / cobalt-precorrin-6B C5,C15-methyltransferase: cbiE.
12) Cobalt-precorrin 8 <=> Cobyrinate (R05814, EC 5.4.99.60). Catalysed by precorrin-8X/cobalt-precorrin-8 methylmutase: FQ775_15230.
13) Cobyrinate <=> Cob(II)yrinate a,c diamide. Cobyrinate + 2 L-Glutamine + 2 ATP + 2 H2O <=> Cob(II)yrinate a,c diamide + 2 L-Glutamate + 2 ADP + 2 Orthophosphate (R05815, EC 6.3.5.11). Catalysed by cobyrinic acid a,c-diamide synthase: FQ775_15190.

## Methionine biosynthesis, aspartate => homoserine => methionine (module M00017, partly present)
1) L-Aspartate <=> 4-Phospho-L-aspartate. Reaction R00480 (FQ775_14630), as in step 1 of module M00016.
2) 4-Phospho-L-aspartate <=> L-Aspartate 4-semialdehyde. Reaction R02291 (FQ775_16310), as in step 2 of module M00016.
